1496.5986.PATRIC.KEGGprot.bhi (csbl/cdifficile_diet_interactions): Glycerolipid metabolism
Organism: an organism or community that the file does not name
7 reactions and 13 genes.
The model file names no subsystems; reactions are grouped by the subsystem or pathway that their identifiers have in BiGG, VMH, KEGG or MetaCyc, so a group may be only a fragment of its pathway.
Identifiers like pob:LPB03_09055 are KEGG genes, often of other species, which seem to stand in for this genome's matching genes.

reaction | equation | compartment | EC | gene rule | PMID
Monoacylglycerol Acylhydrolase | Glyceride + H2O <-> Carboxylic acid + Glycerol + H+ | cytosol | 3.1.1.23, 3.1.1.79 | pob:LPB03_09055 | -
ATP:glycerol 3-phosphotransferase | ATP + Glycerol <-> ADP + H+ + Glycerol-3-phosphate | cytosol | 2.7.1.30 | cdc:CD196_1250 or cdf:CD630_07410 | -
D-Glyceraldehyde:Nad+ Oxidoreductase | H2O + NAD + D-Glyceraldehyde -> NADH + 2 H+ + Glycerate | cytosol | 1.2.1.3 | cdf:CD630_22060 | -
Acyl-Coa:1,2-Diacyl-Sn-Glycerol O-Acyltransferase | Triglyceride + CoA <-> Acyl-CoA + 1,2-Diacyl-sn-glycerol | cytosol | 2.3.1.20 | sals:SLNWT_5536 | -
ATP:1,2-diacylglycerol 3-phosphotransferase | 1,2-Diacyl-sn-glycerol + ATP <-> 1,2-diacyl-sn-glycerol 3-phosphate + ADP + H+ | cytosol | 2.7.1.107 | pdc:CDIF630_02283 or cdf:CD630_24390 or apr:Apre_0330 | -
UDPglucose:1,2-diacylglycerol 3-D-glucosyltransferase | UDP-glucose + 1,2-Diacyl-sn-glycerol <-> Glcbeta1->3acyl2Gro + UDP | cytosol | 2.4.1.157, 2.4.1.336 | mpz:Marpi_0366 or tur:AT726_09390 or cdf:CD630_13440 or tnr:Thena_0183 or cdf:CD630_00190 | -
Diglucosyl diacylglycerol synthase | UDP-glucose + Glcbeta1->3acyl2Gro <-> Diglucosyl-diacylglycerol + UDP | cytosol | 2.4.1.-, 2.4.1.315 | tur:AT726_09390 or cdf:CD630_13440 or cdf:CD630_00190 | -